Fructose and mannose metabolism in Nevskia ramosa DSM 11499
Subsystem of AGORA 1.03 Nevskia ramosa DSM 11499, a genome-scale metabolic model of Nevskia ramosa DSM 11499. It holds 8 reactions and 7 genes.

1. D-Fructose 1-Phosphate D-Glyceraldehyde-3-Phosphate-Lyase (FBA2), EC 4.1.2.13
   D-Fructose 1-phosphate ⇌ Dihydroxyacetone phosphate + D-Glyceraldehyde  (cytosol)
   Genes: g.207204.CDS.923

2. Fucokinase (FK), EC 2.7.1.52
   ATP + L-fucose → ADP + L-Fucose 1-phosphate + H+  (cytosol)
   Genes: g.207204.CDS.3507

3. Mannose-1-Phosphate Guanylyltransferase (GDP) (MAN1PT2), EC 2.7.7.22
   GDP + H+ + D-Mannose 1-phosphate → GDP-alpha-D-mannose(2-) + phosphate  (cytosol)
   Genes: g.207204.CDS.3330 or g.207204.CDS.3330

4. GDP-D-mannose:NAD+ 6-oxidoreductase (ALGD)
   GDP-alpha-D-mannose(2-) + H2O + 2 NAD+ ⇌ GDP-D-mannuronate + 3 H+ + 2 NADH  (cytosol)
   Genes: g.207204.CDS.1949 or g.207204.CDS.1949

5. mannitol 1 phosphatase (MNLP)
   H2O + D-Mannitol 1-phosphate → D-Mannitol + phosphate  (cytosol)
   Genes: g.207204.CDS.3608

6. Phosphomannomutase (PMANM), EC 5.4.2.8
   D-Mannose 1-phosphate ⇌ D-Mannose 6-phosphate  (cytosol)
   Genes: g.207204.CDS.14

7. xylose isomerase (XYLI2), EC 5.3.1.5
   D-glucose ⇌ D-Fructose  (cytosol)
   Genes: g.207204.CDS.2090

8. Hexokinase (D-Fructose:ATP) (HEX7), EC 2.7.1.1, 2.7.1.4
   ATP + D-Fructose → ADP + D-Fructose 6-phosphate + H+  (cytosol)